Nicotinate and nicotinamide metabolism in Neisseria bacilliformis
Subsystem of 267212.13 (emmamglass/ProbioticsAndWomensHealth), a genome-scale metabolic model of Neisseria bacilliformis. It holds 15 reactions and 19 genes.
The model file names no subsystems; reactions are grouped by the subsystem or pathway that their identifiers have in BiGG, VMH, KEGG or MetaCyc, so a group may be only a fragment of its pathway.
Identifiers like nek:CGZ77_10445 are KEGG genes, often of other species, which seem to stand in for this genome's matching genes.

reaction | equation | compartment | EC | gene rule | PMID
Nicotinamide ribonucleotide phosphohydrolase | Nicotinamide ribonucleotide + H2O <-> N-Ribosylnicotinamide + Phosphate | cytosol | 3.1.3.5 | nek:CGZ77_10445 or bih:BIP78_1623 | -
Nad(P)(+) Transhydrogenase (B-Specific) | NAD + NADPH <-> NADH + NADP | cytosol | 1.6.1.1, 1.6.1.2, 1.6.1.3 | nek:CGZ77_08670 or nek:CGZ77_08685 | -
Nicotinamide-D-ribonucleotide amidohydrolase | H2O + Nicotinamide ribonucleotide <-> NH3 + Nicotinate ribonucleotide | cytosol | 3.5.1.42 | nek:CGZ77_05290 or dal:Dalk_4012 | -
Nicotinate D-ribonucleotide phosphohydrolase | H2O + Nicotinate ribonucleotide -> Nicotinate D-ribonucleoside + Phosphate | cytosol | 3.1.3.5 | nek:CGZ77_10445 or bih:BIP78_1623 | -
Nicotinate Phosphoribosyltransferase | PPi + Nicotinate ribonucleotide <-> PRPP + Niacin | cytosol | 2.4.2.11 | aaxa:NCTC10138_01451 or nel:NELON_08715 | -
Nicotinamidase | Nicotinamide + H2O <-> NH3 + Niacin | cytosol | 3.5.1.19, 3.5.1.4 | nek:CGZ77_11170 | -
Atp:Nicotinamide-Nucleotide Adenylyltransferase, Nucleus | ATP + Nicotinate ribonucleotide -> PPi + Deamido-NAD | cytosol | 2.7.7.1, 2.7.7.18 | nek:CGZ77_01420 or gdj:Gdia_1083 | -
Nad(+) Synthetase | Deamido-NAD + ATP + NH3 -> NAD + PPi + AMP + 2 H+ | cytosol | 6.3.1.5, 6.3.5.1 | nek:CGZ77_07955 | -
Nad(+) Synthase (Glutamine-Hydrolysing) | H2O + ATP + L-Glutamine + Deamido-NAD -> NAD + PPi + AMP + L-Glutamate + 2 H+ | cytosol | 6.3.5.1 | lhk:LHK_01269 | -
Rxnbwi-19.X | ATP + NAD <-> NADP + ADP + H+ | cytosol | 2.7.1.23 | nek:CGZ77_03630 or ase:ACPL_6857 | -
Atp:Nicotinamide-Nucleotide Adenylyltransferase, Nucleus | ATP + Nicotinamide ribonucleotide <-> NAD + PPi | cytosol | 2.7.7.1, 2.7.7.18 | nek:CGZ77_01420 or gdj:Gdia_1083 | -
Maleamate Amidohydrolase | Maleate + NH3 <-> Maleamate + H2O | cytosol | 3.5.1.107 | cphy:B5808_03745 | -
L-Aspartate Oxidase | O2 + L-Aspartate -> H2O2 + Iminoaspartate | cytosol | 1.4.3.16 | nek:CGZ77_01585 | -
Quinolinate Synthase | Iminoaspartate + Glycerone-phosphate -> 2 H2O + Phosphate + H+ + Quinolinate | cytosol | 2.5.1.72 | nbl:GJV52_07870 or saga:M5M_19155 | -
Nicotinamide D-Ribonucleotide Phosphoribohydrolase | H2O + Nicotinamide ribonucleotide <-> H+ + Nicotinamide + alpha-D-Ribose 5-phosphate | cytosol | 3.2.2.14 | - | -